Ether lipid metabolism - Citrobacter sp. Y3
KEGG pathway ciy00565
Organism: Citrobacter sp. Y3 (Prokaryotes > Bacteria > Enterobacteria > Citrobacter)
The steps and any description are KEGG's general ones. This genome's genes are matched to them by orthology.
Only part of this genome's gene assignments is listed here.
Class: Metabolism > Lipid metabolism

Reactions
O-1-Alk-1-enyl-2-acyl-sn-glycero-3-phosphoethanolamine => 1-(1-Alkenyl)-sn-glycero-3-phosphoethanolamine. O-1-Alk-1-enyl-2-acyl-sn-glycero-3-phosphoethanolamine + H2O <=> 1-(1-Alkenyl)-sn-glycero-3-phosphoethanolamine + Carboxylate (R07379, EC 3.1.1.4). Catalysed by phospholipase A1/A2: pldA (HAP28_24755).
1-Radyl-2-acyl-sn-glycero-3-phosphocholine => 1-Organyl-2-lyso-sn-glycero-3-phosphocholine. 1-Radyl-2-acyl-sn-glycero-3-phosphocholine + H2O <=> 1-Organyl-2-lyso-sn-glycero-3-phosphocholine + Carboxylate (R07387, EC 3.1.1.4). Catalysed by phospholipase A1/A2: pldA.
